EMBL GEMs Alistipes timonensis JC136 DSM 25383: Pentose phosphate pathway
Organism: Alistipes timonensis JC136 DSM 25383
9 reactions and 7 genes.
The model file names no subsystems; reactions are grouped by the subsystem or pathway that their identifiers have in BiGG, VMH, KEGG or MetaCyc, so a group may be only a fragment of its pathway.

reaction | equation | compartment | EC | gene rule | PMID
2-dehydro-3-deoxy-phosphogluconate aldolase | 2-Dehydro-3-deoxy-D-gluconate 6-phosphate => Glyceraldehyde 3-phosphate + Pyruvate | cytosol | 4.1.2.55 | BLU78_RS08425 [WP_010260516_1] | -
Transaldolase | Glyceraldehyde 3-phosphate + Sedoheptulose 7-phosphate <=> D-Erythrose 4-phosphate + D-Fructose 6-phosphate | cytosol | 2.2.1.2 | fsa [WP_010259599_1] | -
Sedoheptulose 1,7-bisphosphate D-glyceraldehyde-3-phosphate-lyase | Sedoheptulose 1,7-bisphosphate <=> Dihydroxyacetone phosphate + D-Erythrose 4-phosphate | cytosol | 4.1.2.13 | - | -
Transketolase | D-Erythrose 4-phosphate + D-Xylulose 5-phosphate <=> D-Fructose 6-phosphate + Glyceraldehyde 3-phosphate | cytosol | 2.2.1.1 | BLU78_RS13065 [WP_010266211_1] | -
Transketolase | Alpha-D-Ribose 5-phosphate + D-Xylulose 5-phosphate <=> Glyceraldehyde 3-phosphate + Sedoheptulose 7-phosphate | cytosol | 2.2.1.1 | BLU78_RS13065 [WP_010266211_1] | -
Phosphofructokinase (s7p) | ATP + Sedoheptulose 7-phosphate => ADP + H+ + Sedoheptulose 1,7-bisphosphate | cytosol | 2.7.1.11 | pfkA [WP_010262803_1] | -
Glucose 6 phosphate isomerase | D-Glucose 6-phosphate <=> Beta D glucose 6 phosphate | cytosol | 5.3.1.9 | BLU78_RS09475 [WP_010266762_1] | -
Ribose-5-phosphate isomerase | Alpha-D-Ribose 5-phosphate <=> D-Ribulose 5-phosphate | cytosol | 5.3.1.6 | rpiB [WP_010263491_1] | -
Ribulose 5-phosphate 3-epimerase | D-Ribulose 5-phosphate <=> D-Xylulose 5-phosphate | cytosol | 5.1.3.1 | rpe [WP_074712005_1] | -

Genes: BLU78_RS08425, BLU78_RS09475, pfkA, rpe, rpiB, fsa, BLU78_RS13065